L-ascorbate biosynthesis in an organism or community that the file does not name
Subsystem of complete metabolite info (LewisLabUCSD/celegans_reconciliation), a genome-scale metabolic model of an organism or community that the file does not name. It holds 4 reactions and 6 genes.

1. GLNLASE_c, EC 3.1.1.17
   L-gulono-1,4-lactone [cytosol] + H2O [cytosol] <-> L-gulonate [cytosol] + H+ [mitochondrion]

2. UDP-glucuronate glucuronohydrolase, EC 2.4.1.17
   H2O [cytosol] + UDP-D-glucuronate [cytosol] -> H+ [mitochondrion] + UDP [cytosol] + D-glucuronate [extracellular space]
   Genes: (ugt-56) or (ugt-55) or (ugt-61) or (ugt-58) or (ugt-48) or (ugt-46)
   Note: proteins: T04H1.8, T04H1.7, F39G3.1, F35H8.6, C18C4.3, B0310.5

3. L-gulonolactone oxidase, EC 1.1.3.8
   L-gulono-1,4-lactone [cytosol] + oxygen [extracellular space] -> hydrogen peroxide [nucleus] + L-xylo-hexulonolactone [cytosol]

4. RXN3DJ_13_c
   L-xylo-hexulonolactone [cytosol] -> 2 H+ [mitochondrion] + L-ascorbate [mitochondrion]
   Note: Spontaneous reaction